A KEGG organism pathway
Organism: Yersinia hibernica LC20 (Prokaryotes > Bacteria > Enterobacteria > Yersinia)
The steps and any description are KEGG's general ones. This genome's genes are matched to them by orthology.
Only part of this genome's gene assignments is listed here. (part 1 of 9)

[Reaction sequence 1]
(1) Acetyl-[acyl-carrier protein] + Malonyl-[acyl-carrier protein] <=> Acetoacetyl-[acp]. Acetyl-[acyl-carrier protein] + Malonyl-[acyl-carrier protein] <=> Acetoacetyl-[acp] + CO2 + Acyl-carrier protein (R04355, EC 2.3.1.179, 2.3.1.41). Catalysed by 3-oxoacyl-[acyl-carrier-protein] synthase I: LC20_03763; 3-oxoacyl-[acyl-carrier-protein] synthase II: LC20_03344, fabF (LC20_03414), LC20_04365.
(2) Acetoacetyl-[acp] <=> (3R)-3-Hydroxybutanoyl-[acyl-carrier protein]. (3R)-3-Hydroxybutanoyl-[acyl-carrier protein] + NADP+ <=> Acetoacetyl-[acp] + NADPH + H+ (R04533, EC 1.1.1.100). Catalysed by 3-oxoacyl-[acyl-carrier protein] reductase: LC20_02779, LC20_03346, LC20_04362.
(3) (3R)-3-Hydroxybutanoyl-[acyl-carrier protein] <=> But-2-enoyl-[acyl-carrier protein]. (3R)-3-Hydroxybutanoyl-[acyl-carrier protein] <=> But-2-enoyl-[acyl-carrier protein] + H2O (R04428, EC 4.2.1.59). Catalysed by 3-hydroxyacyl-[acyl-carrier protein] dehydratase / trans-2-decenoyl-[acyl-carrier protein] isomerase: LC20_03412; 3-hydroxyacyl-[acyl-carrier-protein] dehydratase: fabZ (LC20_01206).
(4) But-2-enoyl-[acyl-carrier protein] <=> Butyryl-[acp]. Butyryl-[acp] + NAD+ <=> But-2-enoyl-[acyl-carrier protein] + NADH + H+ (R04429, EC 1.3.1.9). Catalysed by enoyl-[acyl-carrier protein] reductase / trans-2-enoyl-CoA reductase (NAD+): LC20_05316.
(5) Butyryl-[acp] + Malonyl-[acyl-carrier protein] <=> 3-Oxohexanoyl-[acp]. Butyryl-[acp] + Malonyl-[acyl-carrier protein] <=> 3-Oxohexanoyl-[acp] + CO2 + Acyl-carrier protein (R04952, EC 2.3.1.179, 2.3.1.41). Catalysed by 3-oxoacyl-[acyl-carrier-protein] synthase I: LC20_03763; 3-oxoacyl-[acyl-carrier-protein] synthase II: LC20_03344, fabF, LC20_04365.
(6) 3-Oxohexanoyl-[acp] <=> (3R)-3-Hydroxyhexanoyl-[acyl-carrier protein]. (3R)-3-Hydroxyhexanoyl-[acyl-carrier protein] + NADP+ <=> 3-Oxohexanoyl-[acp] + NADPH + H+ (R04953, EC 1.1.1.100). Catalysed by 3-oxoacyl-[acyl-carrier protein] reductase: LC20_02779, LC20_03346, LC20_04362.
(7) (3R)-3-Hydroxyhexanoyl-[acyl-carrier protein] <=> trans-Hex-2-enoyl-[acp]. (3R)-3-Hydroxyhexanoyl-[acyl-carrier protein] <=> trans-Hex-2-enoyl-[acp] + H2O (R04954, EC 4.2.1.59). Catalysed by 3-hydroxyacyl-[acyl-carrier protein] dehydratase / trans-2-decenoyl-[acyl-carrier protein] isomerase: LC20_03412; 3-hydroxyacyl-[acyl-carrier-protein] dehydratase: fabZ.
(8) trans-Hex-2-enoyl-[acp] <=> Hexanoyl-[acp]. Hexanoyl-[acp] + NAD+ <=> trans-Hex-2-enoyl-[acp] + NADH + H+ (R04955, EC 1.3.1.9). Catalysed by enoyl-[acyl-carrier protein] reductase / trans-2-enoyl-CoA reductase (NAD+): LC20_05316.
(9) Hexanoyl-[acp] + Malonyl-[acyl-carrier protein] <=> 3-Oxooctanoyl-[acp]. Hexanoyl-[acp] + Malonyl-[acyl-carrier protein] <=> 3-Oxooctanoyl-[acp] + CO2 + Acyl-carrier protein (R04957, EC 2.3.1.179, 2.3.1.41). Catalysed by 3-oxoacyl-[acyl-carrier-protein] synthase I: LC20_03763; 3-oxoacyl-[acyl-carrier-protein] synthase II: LC20_03344, fabF, LC20_04365.
(10) 3-Oxooctanoyl-[acp] <=> (3R)-3-Hydroxyoctanoyl-[acyl-carrier protein]. (3R)-3-Hydroxyoctanoyl-[acyl-carrier protein] + NADP+ <=> 3-Oxooctanoyl-[acp] + NADPH + H+ (R04536, EC 1.1.1.100). Catalysed by 3-oxoacyl-[acyl-carrier protein] reductase: LC20_02779, LC20_03346, LC20_04362.
(11) (3R)-3-Hydroxyoctanoyl-[acyl-carrier protein] <=> trans-Oct-2-enoyl-[acp]. (3R)-3-Hydroxyoctanoyl-[acyl-carrier protein] <=> trans-Oct-2-enoyl-[acp] + H2O (R04537, EC 4.2.1.59). Catalysed by 3-hydroxyacyl-[acyl-carrier protein] dehydratase / trans-2-decenoyl-[acyl-carrier protein] isomerase: LC20_03412; 3-hydroxyacyl-[acyl-carrier-protein] dehydratase: fabZ.
(12) trans-Oct-2-enoyl-[acp] <=> Octanoyl-[acp]. Octanoyl-[acp] + NAD+ <=> trans-Oct-2-enoyl-[acp] + NADH + H+ (R04958, EC 1.3.1.9). Catalysed by enoyl-[acyl-carrier protein] reductase / trans-2-enoyl-CoA reductase (NAD+): LC20_05316.
(13) Octanoyl-[acp] + Malonyl-[acyl-carrier protein] <=> 3-Oxodecanoyl-[acp]. Octanoyl-[acp] + Malonyl-[acyl-carrier protein] <=> 3-Oxodecanoyl-[acp] + CO2 + Acyl-carrier protein (R04960, EC 2.3.1.179, 2.3.1.41). Catalysed by 3-oxoacyl-[acyl-carrier-protein] synthase I: LC20_03763; 3-oxoacyl-[acyl-carrier-protein] synthase II: LC20_03344, fabF, LC20_04365.
(14) 3-Oxodecanoyl-[acp] <=> (3R)-3-Hydroxydecanoyl-[acyl-carrier protein]. (3R)-3-Hydroxydecanoyl-[acyl-carrier protein] + NADP+ <=> 3-Oxodecanoyl-[acp] + NADPH (R04534, EC 1.1.1.100). Catalysed by 3-oxoacyl-[acyl-carrier protein] reductase: LC20_02779, LC20_03346, LC20_04362.
(15) (3R)-3-Hydroxydecanoyl-[acyl-carrier protein] <=> trans-Dec-2-enoyl-[acp]. (3R)-3-Hydroxydecanoyl-[acyl-carrier protein] <=> trans-Dec-2-enoyl-[acp] + H2O (R04535, EC 4.2.1.59). Catalysed by 3-hydroxyacyl-[acyl-carrier protein] dehydratase / trans-2-decenoyl-[acyl-carrier protein] isomerase: LC20_03412; 3-hydroxyacyl-[acyl-carrier-protein] dehydratase: fabZ.
(16) trans-Dec-2-enoyl-[acp] <=> Decanoyl-[acp]. Decanoyl-[acp] + NAD+ <=> trans-Dec-2-enoyl-[acp] + NADH + H+ (R04961, EC 1.3.1.9). Catalysed by enoyl-[acyl-carrier protein] reductase / trans-2-enoyl-CoA reductase (NAD+): LC20_05316.
(17) Decanoyl-[acp] + Malonyl-[acyl-carrier protein] <=> 3-Oxododecanoyl-[acp]. Decanoyl-[acp] + Malonyl-[acyl-carrier protein] <=> 3-Oxododecanoyl-[acp] + CO2 + Acyl-carrier protein (R04963, EC 2.3.1.179, 2.3.1.41). Catalysed by 3-oxoacyl-[acyl-carrier-protein] synthase I: LC20_03763; 3-oxoacyl-[acyl-carrier-protein] synthase II: LC20_03344, fabF, LC20_04365.
(18) 3-Oxododecanoyl-[acp] <=> (3R)-3-Hydroxydodecanoyl-[acyl-carrier protein]. (3R)-3-Hydroxydodecanoyl-[acyl-carrier protein] + NADP+ <=> 3-Oxododecanoyl-[acp] + NADPH + H+ (R04964, EC 1.1.1.100). Catalysed by 3-oxoacyl-[acyl-carrier protein] reductase: LC20_02779, LC20_03346, LC20_04362.
(19) (3R)-3-Hydroxydodecanoyl-[acyl-carrier protein] <=> trans-Dodec-2-enoyl-[acp]. (3R)-3-Hydroxydodecanoyl-[acyl-carrier protein] <=> trans-Dodec-2-enoyl-[acp] + H2O (R04965, EC 4.2.1.59). Catalysed by 3-hydroxyacyl-[acyl-carrier protein] dehydratase / trans-2-decenoyl-[acyl-carrier protein] isomerase: LC20_03412; 3-hydroxyacyl-[acyl-carrier-protein] dehydratase: fabZ.
(20) trans-Dodec-2-enoyl-[acp] <=> Dodecanoyl-[acyl-carrier protein]. Dodecanoyl-[acyl-carrier protein] + NAD+ <=> trans-Dodec-2-enoyl-[acp] + NADH + H+ (R04724, EC 1.3.1.9). Catalysed by enoyl-[acyl-carrier protein] reductase / trans-2-enoyl-CoA reductase (NAD+): LC20_05316.
(21) Dodecanoyl-[acyl-carrier protein] + Malonyl-[acyl-carrier protein] <=> 3-Oxotetradecanoyl-[acp]. Dodecanoyl-[acyl-carrier protein] + Malonyl-[acyl-carrier protein] <=> 3-Oxotetradecanoyl-[acp] + CO2 + Acyl-carrier protein (R04726, EC 2.3.1.179, 2.3.1.41). Catalysed by 3-oxoacyl-[acyl-carrier-protein] synthase I: LC20_03763; 3-oxoacyl-[acyl-carrier-protein] synthase II: LC20_03344, fabF, LC20_04365.
(22) 3-Oxotetradecanoyl-[acp] <=> (3R)-3-Hydroxytetradecanoyl-[acyl-carrier protein]. (3R)-3-Hydroxytetradecanoyl-[acyl-carrier protein] + NADP+ <=> 3-Oxotetradecanoyl-[acp] + NADPH + H+ (R04566, EC 1.1.1.100). Catalysed by 3-oxoacyl-[acyl-carrier protein] reductase: LC20_02779, LC20_03346, LC20_04362.
(23) (3R)-3-Hydroxytetradecanoyl-[acyl-carrier protein] <=> trans-Tetradec-2-enoyl-[acp]. (3R)-3-Hydroxytetradecanoyl-[acyl-carrier protein] <=> trans-Tetradec-2-enoyl-[acp] + H2O (R04568, EC 4.2.1.59). Catalysed by 3-hydroxyacyl-[acyl-carrier protein] dehydratase / trans-2-decenoyl-[acyl-carrier protein] isomerase: LC20_03412; 3-hydroxyacyl-[acyl-carrier-protein] dehydratase: fabZ.
(24) trans-Tetradec-2-enoyl-[acp] <=> Tetradecanoyl-[acp]. Tetradecanoyl-[acp] + NAD+ <=> trans-Tetradec-2-enoyl-[acp] + NADH + H+ (R04966, EC 1.3.1.9). Catalysed by enoyl-[acyl-carrier protein] reductase / trans-2-enoyl-CoA reductase (NAD+): LC20_05316.
(25) Tetradecanoyl-[acp] + Malonyl-[acyl-carrier protein] <=> 3-Oxohexadecanoyl-[acp]. Tetradecanoyl-[acp] + Malonyl-[acyl-carrier protein] <=> 3-Oxohexadecanoyl-[acp] + CO2 + Acyl-carrier protein (R04968, EC 2.3.1.179, 2.3.1.41). Catalysed by 3-oxoacyl-[acyl-carrier-protein] synthase I: LC20_03763; 3-oxoacyl-[acyl-carrier-protein] synthase II: LC20_03344, fabF, LC20_04365.
(26) 3-Oxohexadecanoyl-[acp] <=> (3R)-3-Hydroxypalmitoyl-[acyl-carrier protein]. (3R)-3-Hydroxypalmitoyl-[acyl-carrier protein] + NADP+ <=> 3-Oxohexadecanoyl-[acp] + NADPH + H+ (R04543, EC 1.1.1.100). Catalysed by 3-oxoacyl-[acyl-carrier protein] reductase: LC20_02779, LC20_03346, LC20_04362.
(27) (3R)-3-Hydroxypalmitoyl-[acyl-carrier protein] <=> trans-Hexadec-2-enoyl-[acp]. (3R)-3-Hydroxypalmitoyl-[acyl-carrier protein] <=> trans-Hexadec-2-enoyl-[acp] + H2O (R04544, EC 4.2.1.59). Catalysed by 3-hydroxyacyl-[acyl-carrier protein] dehydratase / trans-2-decenoyl-[acyl-carrier protein] isomerase: LC20_03412; 3-hydroxyacyl-[acyl-carrier-protein] dehydratase: fabZ.
(28) trans-Hexadec-2-enoyl-[acp] <=> Hexadecanoyl-[acp]. Hexadecanoyl-[acp] + NAD+ <=> trans-Hexadec-2-enoyl-[acp] + NADH + H+ (R04969, EC 1.3.1.9). Catalysed by enoyl-[acyl-carrier protein] reductase / trans-2-enoyl-CoA reductase (NAD+): LC20_05316.

[Reaction sequence 2 (genes listed for only part of it)]
(1) Palmitoyl-CoA <=> trans-Hexadec-2-enoyl-CoA. Palmitoyl-CoA + FAD <=> trans-Hexadec-2-enoyl-CoA + FADH2 (R01279, EC 1.3.99.-). Catalysed by acyl-CoA dehydrogenase: fadE (LC20_01273).
(2) trans-Hexadec-2-enoyl-CoA <=> (S)-3-Hydroxyhexadecanoyl-CoA. (S)-3-Hydroxyhexadecanoyl-CoA <=> trans-Hexadec-2-enoyl-CoA + H2O (R04738, EC 4.2.1.17). Catalysed by 3-hydroxyacyl-CoA dehydrogenase / enoyl-CoA hydratase / 3-hydroxybutyryl-CoA epimerase: fadJ (LC20_03775); 3-hydroxyacyl-CoA dehydrogenase / enoyl-CoA hydratase / 3-hydroxybutyryl-CoA epimerase / enoyl-CoA isomerase: LC20_04964.
(3) (S)-3-Hydroxyhexadecanoyl-CoA <=> 3-Oxopalmitoyl-CoA. (S)-3-Hydroxyhexadecanoyl-CoA + NAD+ <=> 3-Oxopalmitoyl-CoA + NADH + H+ (R04737, EC 1.1.1.35). Catalysed by 3-hydroxyacyl-CoA dehydrogenase / enoyl-CoA hydratase / 3-hydroxybutyryl-CoA epimerase: fadJ; 3-hydroxyacyl-CoA dehydrogenase / enoyl-CoA hydratase / 3-hydroxybutyryl-CoA epimerase / enoyl-CoA isomerase: LC20_04964.
(4) 3-Oxopalmitoyl-CoA <=> Tetradecanoyl-CoA + Acetyl-CoA. Tetradecanoyl-CoA + Acetyl-CoA <=> CoA + 3-Oxopalmitoyl-CoA (R03991, EC 2.3.1.16). Catalysed by acetyl-CoA acyltransferase: LC20_03776, LC20_04965.
(5) Tetradecanoyl-CoA <=> trans-Tetradec-2-enoyl-CoA. Tetradecanoyl-CoA + FAD <=> trans-Tetradec-2-enoyl-CoA + FADH2 (R03990, EC 1.3.99.-). Catalysed by acyl-CoA dehydrogenase: fadE.
(6) trans-Tetradec-2-enoyl-CoA <=> (S)-3-Hydroxytetradecanoyl-CoA. (S)-3-Hydroxytetradecanoyl-CoA <=> trans-Tetradec-2-enoyl-CoA + H2O (R04740, EC 4.2.1.17). Catalysed by 3-hydroxyacyl-CoA dehydrogenase / enoyl-CoA hydratase / 3-hydroxybutyryl-CoA epimerase: fadJ; 3-hydroxyacyl-CoA dehydrogenase / enoyl-CoA hydratase / 3-hydroxybutyryl-CoA epimerase / enoyl-CoA isomerase: LC20_04964.
(7) (S)-3-Hydroxytetradecanoyl-CoA <=> 3-Oxotetradecanoyl-CoA. (S)-3-Hydroxytetradecanoyl-CoA + NAD+ <=> 3-Oxotetradecanoyl-CoA + NADH (R04739, EC 1.1.1.35). Catalysed by 3-hydroxyacyl-CoA dehydrogenase / enoyl-CoA hydratase / 3-hydroxybutyryl-CoA epimerase: fadJ; 3-hydroxyacyl-CoA dehydrogenase / enoyl-CoA hydratase / 3-hydroxybutyryl-CoA epimerase / enoyl-CoA isomerase: LC20_04964.
(8) 3-Oxotetradecanoyl-CoA <=> Lauroyl-CoA + Acetyl-CoA. Lauroyl-CoA + Acetyl-CoA <=> CoA + 3-Oxotetradecanoyl-CoA (R03858, EC 2.3.1.16). Catalysed by acetyl-CoA acyltransferase: LC20_03776, LC20_04965.
(9) Lauroyl-CoA <=> 2-trans-Dodecenoyl-CoA. Lauroyl-CoA + FAD <=> 2-trans-Dodecenoyl-CoA + FADH2 (R03857, EC 1.3.99.-). Catalysed by acyl-CoA dehydrogenase: fadE.
(10) 2-trans-Dodecenoyl-CoA <=> (S)-3-Hydroxydodecanoyl-CoA. (S)-3-Hydroxydodecanoyl-CoA <=> 2-trans-Dodecenoyl-CoA + H2O (R04170, EC 4.2.1.17). Catalysed by 3-hydroxyacyl-CoA dehydrogenase / enoyl-CoA hydratase / 3-hydroxybutyryl-CoA epimerase: fadJ; 3-hydroxyacyl-CoA dehydrogenase / enoyl-CoA hydratase / 3-hydroxybutyryl-CoA epimerase / enoyl-CoA isomerase: LC20_04964.
(11) (S)-3-Hydroxydodecanoyl-CoA <=> 3-Oxododecanoyl-CoA. (S)-3-Hydroxydodecanoyl-CoA + NAD+ <=> 3-Oxododecanoyl-CoA + NADH + H+ (R04741, EC 1.1.1.35). Catalysed by 3-hydroxyacyl-CoA dehydrogenase / enoyl-CoA hydratase / 3-hydroxybutyryl-CoA epimerase: fadJ; 3-hydroxyacyl-CoA dehydrogenase / enoyl-CoA hydratase / 3-hydroxybutyryl-CoA epimerase / enoyl-CoA isomerase: LC20_04964.
(12) 3-Oxododecanoyl-CoA <=> Decanoyl-CoA + Acetyl-CoA. Decanoyl-CoA + Acetyl-CoA <=> CoA + 3-Oxododecanoyl-CoA (R04742, EC 2.3.1.16). Catalysed by acetyl-CoA acyltransferase: LC20_03776, LC20_04965.
(13) Decanoyl-CoA <=> trans-Dec-2-enoyl-CoA. Decanoyl-CoA + FAD <=> trans-Dec-2-enoyl-CoA + FADH2 (R04754, EC 1.3.99.-). Catalysed by acyl-CoA dehydrogenase: fadE.
(14) trans-Dec-2-enoyl-CoA <=> (S)-Hydroxydecanoyl-CoA. (S)-Hydroxydecanoyl-CoA <=> trans-Dec-2-enoyl-CoA + H2O (R04744, EC 4.2.1.17). Catalysed by 3-hydroxyacyl-CoA dehydrogenase / enoyl-CoA hydratase / 3-hydroxybutyryl-CoA epimerase: fadJ; 3-hydroxyacyl-CoA dehydrogenase / enoyl-CoA hydratase / 3-hydroxybutyryl-CoA epimerase / enoyl-CoA isomerase: LC20_04964.
(15) (S)-Hydroxydecanoyl-CoA <=> 3-Oxodecanoyl-CoA. Reaction R04743.
(16) 3-Oxodecanoyl-CoA <=> Octanoyl-CoA + Acetyl-CoA. Octanoyl-CoA + Acetyl-CoA <=> CoA + 3-Oxodecanoyl-CoA (R03778, EC 2.3.1.16). Catalysed by acetyl-CoA acyltransferase: LC20_03776, LC20_04965.
(17) Octanoyl-CoA <=> trans-Oct-2-enoyl-CoA. Octanoyl-CoA + FAD <=> trans-Oct-2-enoyl-CoA + FADH2 (R03777, EC 1.3.99.-). Catalysed by acyl-CoA dehydrogenase: fadE.
(18) trans-Oct-2-enoyl-CoA <=> (S)-3-Hydroxyoctanoyl-CoA. (S)-3-Hydroxyoctanoyl-CoA <=> trans-Oct-2-enoyl-CoA + H2O (R04746, EC 4.2.1.17). Catalysed by 3-hydroxyacyl-CoA dehydrogenase / enoyl-CoA hydratase / 3-hydroxybutyryl-CoA epimerase: fadJ; 3-hydroxyacyl-CoA dehydrogenase / enoyl-CoA hydratase / 3-hydroxybutyryl-CoA epimerase / enoyl-CoA isomerase: LC20_04964.
(19) (S)-3-Hydroxyoctanoyl-CoA <=> 3-Oxooctanoyl-CoA. (S)-3-Hydroxyoctanoyl-CoA + NAD+ <=> 3-Oxooctanoyl-CoA + NADH + H+ (R04745, EC 1.1.1.35). Catalysed by 3-hydroxyacyl-CoA dehydrogenase / enoyl-CoA hydratase / 3-hydroxybutyryl-CoA epimerase: fadJ; 3-hydroxyacyl-CoA dehydrogenase / enoyl-CoA hydratase / 3-hydroxybutyryl-CoA epimerase / enoyl-CoA isomerase: LC20_04964.
(20) 3-Oxooctanoyl-CoA <=> Hexanoyl-CoA + Acetyl-CoA. Hexanoyl-CoA + Acetyl-CoA <=> CoA + 3-Oxooctanoyl-CoA (R04747, EC 2.3.1.16). Catalysed by acetyl-CoA acyltransferase: LC20_03776, LC20_04965.
(21) Hexanoyl-CoA <=> trans-Hex-2-enoyl-CoA. Hexanoyl-CoA + FAD <=> trans-Hex-2-enoyl-CoA + FADH2 (R04751, EC 1.3.99.-). Catalysed by acyl-CoA dehydrogenase: fadE.
(22) trans-Hex-2-enoyl-CoA <=> (S)-Hydroxyhexanoyl-CoA. (S)-Hydroxyhexanoyl-CoA <=> trans-Hex-2-enoyl-CoA + H2O (R04749, EC 4.2.1.17). Catalysed by 3-hydroxyacyl-CoA dehydrogenase / enoyl-CoA hydratase / 3-hydroxybutyryl-CoA epimerase: fadJ; 3-hydroxyacyl-CoA dehydrogenase / enoyl-CoA hydratase / 3-hydroxybutyryl-CoA epimerase / enoyl-CoA isomerase: LC20_04964.
(23) (S)-Hydroxyhexanoyl-CoA <=> 3-Oxohexanoyl-CoA. (S)-Hydroxyhexanoyl-CoA + NAD+ <=> 3-Oxohexanoyl-CoA + NADH + H+ (R04748, EC 1.1.1.35). Catalysed by 3-hydroxyacyl-CoA dehydrogenase / enoyl-CoA hydratase / 3-hydroxybutyryl-CoA epimerase: fadJ; 3-hydroxyacyl-CoA dehydrogenase / enoyl-CoA hydratase / 3-hydroxybutyryl-CoA epimerase / enoyl-CoA isomerase: LC20_04964.
(24) 3-Oxohexanoyl-CoA <=> Butanoyl-CoA + Acetyl-CoA. Acetyl-CoA + Butanoyl-CoA <=> CoA + 3-Oxohexanoyl-CoA (R01177, EC 2.3.1.16). Catalysed by acetyl-CoA acyltransferase: LC20_03776, LC20_04965.
(25) Butanoyl-CoA <=> Crotonoyl-CoA. Butanoyl-CoA + FAD <=> FADH2 + Crotonoyl-CoA (R01175, EC 1.3.99.-). Catalysed by acyl-CoA dehydrogenase: fadE.
(26) Crotonoyl-CoA <=> (S)-3-Hydroxybutanoyl-CoA. (S)-3-Hydroxybutanoyl-CoA <=> Crotonoyl-CoA + H2O (R03026, EC 4.2.1.17). Catalysed by 3-hydroxyacyl-CoA dehydrogenase / enoyl-CoA hydratase / 3-hydroxybutyryl-CoA epimerase: fadJ; 3-hydroxyacyl-CoA dehydrogenase / enoyl-CoA hydratase / 3-hydroxybutyryl-CoA epimerase / enoyl-CoA isomerase: LC20_04964.
(27) (S)-3-Hydroxybutanoyl-CoA <=> Acetoacetyl-CoA. (S)-3-Hydroxybutanoyl-CoA + NAD+ <=> Acetoacetyl-CoA + NADH + H+ (R01975, EC 1.1.1.35). Catalysed by 3-hydroxyacyl-CoA dehydrogenase / enoyl-CoA hydratase / 3-hydroxybutyryl-CoA epimerase: fadJ; 3-hydroxyacyl-CoA dehydrogenase / enoyl-CoA hydratase / 3-hydroxybutyryl-CoA epimerase / enoyl-CoA isomerase: LC20_04964.
(28) Acetoacetyl-CoA <=> Acetyl-CoA. 2 Acetyl-CoA <=> CoA + Acetoacetyl-CoA (R00238, EC 2.3.1.16). Catalysed by acetyl-CoA acyltransferase: LC20_03776, LC20_04965.

[Reaction sequence 3 (genes listed for only part of it)]
(1) GTP <=> Formamidopyrimidine nucleoside triphosphate. GTP + H2O <=> Formamidopyrimidine nucleoside triphosphate (R00428, EC 3.5.4.16). Catalysed by GTP cyclohydrolase IA: LC20_01920.
(2) Formamidopyrimidine nucleoside triphosphate <=> 2,5-Diaminopyrimidine nucleoside triphosphate. Formamidopyrimidine nucleoside triphosphate + H2O <=> 2,5-Diaminopyrimidine nucleoside triphosphate + Formate (R05046, EC 3.5.4.16). Catalysed by GTP cyclohydrolase IA: LC20_01920.
(3) 2,5-Diaminopyrimidine nucleoside triphosphate <=> 2,5-Diamino-6-(5'-triphosphoryl-3',4'-trihydroxy-2'-oxopentyl)-amino-4-oxopyrimidine (R05048, EC 3.5.4.16). Catalysed by GTP cyclohydrolase IA: LC20_01920.
(4) 2,5-Diamino-6-(5'-triphosphoryl-3',4'-trihydroxy-2'-oxopentyl)-amino-4-oxopyrimidine <=> 7,8-Dihydroneopterin 3'-triphosphate. 7,8-Dihydroneopterin 3'-triphosphate + H2O <=> 2,5-Diamino-6-(5'-triphosphoryl-3',4'-trihydroxy-2'-oxopentyl)-amino-4-oxopyrimidine (R04639, EC 3.5.4.16). Catalysed by GTP cyclohydrolase IA: LC20_01920.
(5) 7,8-Dihydroneopterin 3'-triphosphate <=> Dihydroneopterin phosphate. 7,8-Dihydroneopterin 3'-triphosphate + H2O <=> Dihydroneopterin phosphate + Diphosphate (R04638, EC 3.6.1.67). Catalysed by dihydroneopterin triphosphate diphosphatase: LC20_02441.
(6) Dihydroneopterin phosphate <=> 7,8-Dihydroneopterin. Reaction R04621.
* Alternative to steps 5-6: 7,8-Dihydroneopterin 3'-triphosphate <=> 7,8-Dihydroneopterin. 7,8-Dihydroneopterin 3'-triphosphate + 3 H2O <=> 7,8-Dihydroneopterin + 3 Orthophosphate (R04620, EC 3.1.3.1). Catalysed by alkaline phosphatase: LC20_02778.
(7) 7,8-Dihydroneopterin <=> 6-(Hydroxymethyl)-7,8-dihydropterin. 7,8-Dihydroneopterin <=> Glycolaldehyde + 6-(Hydroxymethyl)-7,8-dihydropterin (R03504, EC 4.1.2.25). Catalysed by 7,8-dihydroneopterin aldolase/epimerase/oxygenase: folB (LC20_00813).
(8) 6-(Hydroxymethyl)-7,8-dihydropterin <=> 6-Hydroxymethyl-7,8-dihydropterin diphosphate. ATP + 6-(Hydroxymethyl)-7,8-dihydropterin <=> AMP + 6-Hydroxymethyl-7,8-dihydropterin diphosphate (R03503, EC 2.7.6.3). Catalysed by 2-amino-4-hydroxy-6-hydroxymethyldihydropteridine diphosphokinase: folK (LC20_04440).
(9) From the product of step 7: 6-(Hydroxymethyl)-7,8-dihydropterin <=> Dihydropteroate. 6-(Hydroxymethyl)-7,8-dihydropterin + 4-Aminobenzoate <=> Dihydropteroate + H2O (R03066, EC 2.5.1.15). Catalysed by dihydropteroate synthase: LC20_04744.
(10) From the product of step 8: 6-Hydroxymethyl-7,8-dihydropterin diphosphate <=> Dihydropteroate. 6-Hydroxymethyl-7,8-dihydropterin diphosphate + 4-Aminobenzoate <=> Diphosphate + Dihydropteroate (R03067, EC 2.5.1.15). Catalysed by dihydropteroate synthase: LC20_04744.
(11) Dihydropteroate <=> Dihydrofolate. ATP + Dihydropteroate + L-Glutamate <=> ADP + Orthophosphate + Dihydrofolate (R02237, EC 6.3.2.12, 6.3.2.17). Catalysed by dihydrofolate synthase / folylpolyglutamate synthase: LC20_03728.
(12) Dihydrofolate <=> Tetrahydrofolate. Tetrahydrofolate + NAD+ <=> Dihydrofolate + NADH + H+ (R00936, EC 1.5.1.3). Catalysed by dihydrofolate reductase: LC20_04552. Alternatively: Tetrahydrofolate + NADP+ <=> Dihydrofolate + NADPH + H+ (R00939, EC 1.5.1.3). Catalysed by dihydrofolate reductase: LC20_04552.

[Reaction sequence 4]
(1) 5-Phospho-alpha-D-ribose 1-diphosphate + L-Glutamine <=> 5-Phosphoribosylamine. 5-Phosphoribosylamine + Diphosphate + L-Glutamate <=> L-Glutamine + 5-Phospho-alpha-D-ribose 1-diphosphate + H2O (R01072, EC 2.4.2.14). Catalysed by amidophosphoribosyltransferase: LC20_03725.
(2) 5-Phosphoribosylamine <=> 5'-Phosphoribosylglycinamide. ATP + 5-Phosphoribosylamine + Glycine <=> ADP + Orthophosphate + 5'-Phosphoribosylglycinamide (R04144, EC 6.3.4.13). Catalysed by phosphoribosylamine---glycine ligase: LC20_04927.
(3) 5'-Phosphoribosylglycinamide <=> 5'-Phosphoribosyl-N-formylglycinamide. 10-Formyltetrahydrofolate + 5'-Phosphoribosylglycinamide <=> Tetrahydrofolate + 5'-Phosphoribosyl-N-formylglycinamide (R04325, EC 2.1.2.2). Catalysed by phosphoribosylglycinamide formyltransferase 1: LC20_04026. Alternatively: Formate + ATP + 5'-Phosphoribosylglycinamide <=> ADP + Orthophosphate + 5'-Phosphoribosyl-N-formylglycinamide (R06974, EC 6.3.1.21). Catalysed by phosphoribosylglycinamide formyltransferase 2: LC20_03145.
(4) 5'-Phosphoribosyl-N-formylglycinamide <=> 2-(Formamido)-N1-(5'-phosphoribosyl)acetamidine. ATP + 5'-Phosphoribosyl-N-formylglycinamide + L-Glutamine + H2O <=> ADP + Orthophosphate + 2-(Formamido)-N1-(5'-phosphoribosyl)acetamidine + L-Glutamate (R04463, EC 6.3.5.3). Catalysed by phosphoribosylformylglycinamidine synthase: LC20_04135.
(5) 2-(Formamido)-N1-(5'-phosphoribosyl)acetamidine <=> Aminoimidazole ribotide. ATP + 2-(Formamido)-N1-(5'-phosphoribosyl)acetamidine <=> ADP + Orthophosphate + Aminoimidazole ribotide (R04208, EC 6.3.3.1). Catalysed by phosphoribosylformylglycinamidine cyclo-ligase: LC20_04025.
(6) Aminoimidazole ribotide <=> 5-Carboxyamino-1-(5-phospho-D-ribosyl)imidazole. ATP + Aminoimidazole ribotide + HCO3- <=> ADP + Orthophosphate + 5-Carboxyamino-1-(5-phospho-D-ribosyl)imidazole (R07404, EC 6.3.4.18). Catalysed by 5-(carboxyamino)imidazole ribonucleotide synthase: LC20_01485.
(7) 5-Carboxyamino-1-(5-phospho-D-ribosyl)imidazole <=> 1-(5-Phospho-D-ribosyl)-5-amino-4-imidazolecarboxylate (R07405, EC 5.4.99.18). Catalysed by 5-(carboxyamino)imidazole ribonucleotide mutase: purE (LC20_01487).
(8) 1-(5-Phospho-D-ribosyl)-5-amino-4-imidazolecarboxylate <=> 1-(5'-Phosphoribosyl)-5-amino-4-(N-succinocarboxamide)-imidazole. ATP + 1-(5-Phospho-D-ribosyl)-5-amino-4-imidazolecarboxylate + L-Aspartate <=> ADP + Orthophosphate + 1-(5'-Phosphoribosyl)-5-amino-4-(N-succinocarboxamide)-imidazole (R04591, EC 6.3.2.6). Catalysed by phosphoribosylaminoimidazole-succinocarboxamide synthase: LC20_04012.
(9) 1-(5'-Phosphoribosyl)-5-amino-4-(N-succinocarboxamide)-imidazole <=> 1-(5'-Phosphoribosyl)-5-amino-4-imidazolecarboxamide. 1-(5'-Phosphoribosyl)-5-amino-4-(N-succinocarboxamide)-imidazole <=> Fumarate + 1-(5'-Phosphoribosyl)-5-amino-4-imidazolecarboxamide (R04559, EC 4.3.2.2). Catalysed by adenylosuccinate lyase: LC20_03311.
(10) 1-(5'-Phosphoribosyl)-5-amino-4-imidazolecarboxamide <=> 1-(5'-Phosphoribosyl)-5-formamido-4-imidazolecarboxamide. 10-Formyltetrahydrofolate + 1-(5'-Phosphoribosyl)-5-amino-4-imidazolecarboxamide <=> Tetrahydrofolate + 1-(5'-Phosphoribosyl)-5-formamido-4-imidazolecarboxamide (R04560, EC 2.1.2.3). Catalysed by phosphoribosylaminoimidazolecarboxamide formyltransferase / IMP cyclohydrolase: purH (LC20_04926).
(11) 1-(5'-Phosphoribosyl)-5-formamido-4-imidazolecarboxamide <=> IMP. IMP + H2O <=> 1-(5'-Phosphoribosyl)-5-formamido-4-imidazolecarboxamide (R01127, EC 3.5.4.10). Catalysed by phosphoribosylaminoimidazolecarboxamide formyltransferase / IMP cyclohydrolase: purH.

[Reaction sequence 5]
(1) beta-D-Glucose 6-phosphate <=> D-Glucono-1,5-lactone 6-phosphate. beta-D-Glucose 6-phosphate + NADP+ <=> D-Glucono-1,5-lactone 6-phosphate + NADPH + H+ (R02736, EC 1.1.1.363, 1.1.1.49). Catalysed by glucose-6-phosphate 1-dehydrogenase: zwf (LC20_02456). Alternatively: beta-D-Glucose 6-phosphate + NAD+ <=> D-Glucono-1,5-lactone 6-phosphate + NADH + H+ (R10907, EC 1.1.1.363). Catalysed by glucose-6-phosphate 1-dehydrogenase: zwf.
(2) D-Glucono-1,5-lactone 6-phosphate <=> 6-Phospho-D-gluconate. D-Glucono-1,5-lactone 6-phosphate + H2O <=> 6-Phospho-D-gluconate (R02035, EC 3.1.1.31). Catalysed by 6-phosphogluconolactonase: LC20_00627, LC20_01781.
(3) 6-Phospho-D-gluconate <=> D-Ribulose 5-phosphate. 6-Phospho-D-gluconate + NADP+ <=> D-Ribulose 5-phosphate + CO2 + NADPH + H+ (R01528, EC 1.1.1.44). Catalysed by 6-phosphogluconate dehydrogenase: LC20_01987. Alternatively: 6-Phospho-D-gluconate + NAD+ <=> D-Ribulose 5-phosphate + CO2 + NADH + H+ (R10221, EC 1.1.1.343). Catalysed by 6-phosphogluconate dehydrogenase: LC20_01987.
(4) D-Ribulose 5-phosphate <=> D-Xylulose 5-phosphate (R01529, EC 5.1.3.1). Catalysed by ribulose-phosphate 3-epimerase: LC20_00281.
(5) From the product of step 3: D-Ribulose 5-phosphate <=> D-Ribose 5-phosphate. D-Ribose 5-phosphate <=> D-Ribulose 5-phosphate (R01056, EC 5.3.1.6). Catalysed by ribose 5-phosphate isomerase A: LC20_00988.
(6) D-Ribose 5-phosphate + D-Xylulose 5-phosphate <=> Sedoheptulose 7-phosphate + D-Glyceraldehyde 3-phosphate. Sedoheptulose 7-phosphate + D-Glyceraldehyde 3-phosphate <=> D-Ribose 5-phosphate + D-Xylulose 5-phosphate (R01641, EC 2.2.1.1). Catalysed by transketolase: tkt (LC20_00997), LC20_04291, LC20_04292.
(7) Sedoheptulose 7-phosphate + D-Glyceraldehyde 3-phosphate <=> D-Erythrose 4-phosphate + D-Fructose 6-phosphate (R08575, EC 2.2.1.2). Catalysed by transaldolase: tal (LC20_04576).
(8) D-Erythrose 4-phosphate + D-Xylulose 5-phosphate <=> D-Fructose 6-phosphate + D-Glyceraldehyde 3-phosphate. D-Fructose 6-phosphate + D-Glyceraldehyde 3-phosphate <=> D-Erythrose 4-phosphate + D-Xylulose 5-phosphate (R01067, EC 2.2.1.1). Catalysed by transketolase: tkt, LC20_04291, LC20_04292.
(9) D-Fructose 6-phosphate <=> alpha-D-Glucose 6-phosphate. alpha-D-Glucose 6-phosphate <=> D-Fructose 6-phosphate (R13199, EC 5.3.1.9). Catalysed by glucose-6-phosphate isomerase: LC20_00435.
(10) alpha-D-Glucose 6-phosphate <=> beta-D-Glucose 6-phosphate (R02739, EC 5.1.3.15, 5.3.1.9). Catalysed by glucose-6-phosphate 1-epimerase: LC20_02515; glucose-6-phosphate isomerase: LC20_00435.

[Reaction sequence 6]
(1) Acetyl-CoA + Oxaloacetate <=> Citrate. Citrate + CoA <=> Acetyl-CoA + H2O + Oxaloacetate (R00351, EC 2.3.3.1). Catalysed by citrate synthase: gltA (LC20_01675).
(2) Citrate <=> Isocitrate. Citrate <=> cis-Aconitate + H2O (R01325, EC 4.2.1.3). Catalysed by aconitate hydratase 2 / 2-methylisocitrate dehydratase: acnB (LC20_04457). Then: Isocitrate <=> cis-Aconitate + H2O (R01900, EC 4.2.1.3). Catalysed by aconitate hydratase 2 / 2-methylisocitrate dehydratase: acnB. Alternatively: Citrate <=> Isocitrate (R01324, EC 4.2.1.3). Catalysed by aconitate hydratase 2 / 2-methylisocitrate dehydratase: acnB.
(3) Isocitrate <=> 2-Oxoglutarate. Isocitrate + NADP+ <=> Oxalosuccinate + NADPH + H+ (R01899, EC 1.1.1.42). Catalysed by isocitrate dehydrogenase: LC20_03306. Then: Oxalosuccinate <=> 2-Oxoglutarate + CO2 (R00268, EC 1.1.1.42). Catalysed by isocitrate dehydrogenase: LC20_03306. Alternatively: Isocitrate + NADP+ <=> 2-Oxoglutarate + CO2 + NADPH + H+ (R00267, EC 1.1.1.42). Catalysed by isocitrate dehydrogenase: LC20_03306.

Name of this pathway: Metabolic pathways - Yersinia hibernica LC20
KEGG pathway yel01100
Class: Pathway map
